pyrimidine deoxyribonucleotides de novo biosynthesis IV in an organism or community that the file does not name
Subsystem of Fischerella-sp-NIES-3754 (paromita98/RECONSTRUCTION-OF-GENOME-SCALE-METABOLIC-MODEL), a genome-scale metabolic model of an organism or community that the file does not name. It holds 33 reactions and 15 genes.

1. ATP phosphohydrolase (protein-secreting), EC 7.1.2.2, 3.6.3.14
   H2O + ATP → Phosphate + H+ + ADP  (cytosol)
   Genes: NZ_AP017305_1_3991529_3993037 or NZ_AP017305_1_1589378_1587714 or NZ_AP017305_1_1979844_1978474 or NZ_AP017305_1_2158480_2157734 or NZ_AP017305_1_2527697_2529160 or NZ_AP017305_1_2606310_2605150 or NZ_AP017305_1_3289421_3287631 or NZ_AP017305_1_3666786_3666019 or NZ_AP017305_1_3685748_3687217 or NZ_AP017305_1_459055_457340 or NZ_AP017305_1_4857315_4855636 or NZ_AP017305_1_5140669_5141430 or NZ_AP017305_1_5243425_5241941 or NZ_AP017305_1_5541099_5539606

2. ATP:2'-deoxy-5-hydroxymethylcytidine-5'-diphosphate phosphotransferase, EC 2.7.4.6
   ATP + 2'-Deoxy-5-hydroxymethylcytidine-5'-diphosphate ⇌ ADP + 2'-Deoxy-5-hydroxymethylcytidine-5'-triphosphate  (cytosol)
   Genes: NZ_AP017305_1_3959331_3959777

3. ATP:UDP phosphotransferase, EC 2.7.4.6
   ATP + UDP ⇌ ADP + UTP  (cytosol)
   Genes: NZ_AP017305_1_3959331_3959777

4. UTP phosphohydrolase, EC 3.6.1.15
   H2O + UTP → Phosphate + H+ + UDP  (cytosol)

5. ATP:GDP phosphotransferase, EC 2.7.4.6
   ATP + GDP ⇌ ADP + GTP  (cytosol)
   Genes: NZ_AP017305_1_3959331_3959777

6. GTP phosphohydrolase (vesicle-releasing), EC 3.6.1.15
   H2O + GTP → Phosphate + H+ + GDP  (cytosol)

7. Thiamin diphosphate phosphohydrolase, EC 3.6.1.15
   H2O + TPP → Phosphate + 2 H+ + Thiamine phosphate  (cytosol)

8. ATP:dTMP phosphotransferase, EC 2.7.4.12, 2.7.4.13, 2.7.4.9
   H+ + ATP + dTMP ⇌ ADP + dTDP  (cytosol)

9. ATP:dTDP phosphotransferase, EC 2.7.4.6
   ATP + dTDP ⇌ ADP + TTP  (cytosol)
   Genes: NZ_AP017305_1_3959331_3959777

10. NUCLEOSIDE-TRIPHOSPHATASE-RXN, EC 3.6.1.15
   H2O + TTP → Phosphate + H+ + dTDP  (cytosol)

11. ATP:dUMP phosphotransferase, EC 2.7.4.12, 2.7.4.13, 2.7.4.9
   H+ + ATP + dUMP ⇌ ADP + dUDP  (cytosol)

12. ATP:dUDP phosphotransferase, EC 2.7.4.6
   ATP + dUDP ⇌ ADP + dUTP  (cytosol)
   Genes: NZ_AP017305_1_3959331_3959777

13. dUTP nucleotidohydrolase, EC 3.6.1.15
   H2O + dUTP → Phosphate + H+ + dUDP  (cytosol)

14. nucleoside-triphosphatase (XTP), EC 3.6.1.15
   H2O + XTP → Phosphate + H+ + XDP  (cytosol)

15. ATP:nucleoside-diphosphate phosphotransferase, EC 2.7.4.6
   ATP + NDP ⇌ ADP + NTP  (cytosol)
   Genes: NZ_AP017305_1_3959331_3959777

16. NTP phosphohydrolase, EC 3.6.1.15
   H2O + NTP → Phosphate + H+ + NDP  (cytosol)

17. CTP phosphohydrolase, EC 3.6.1.15
   H2O + CTP → Phosphate + H+ + CDP  (cytosol)

18. ATP:CDP phosphotransferase, EC 2.7.4.6
   ATP + CDP ⇌ ADP + CTP  (cytosol)
   Genes: NZ_AP017305_1_3959331_3959777

19. 2'-Deoxycytidine diphosphate:oxidized-thioredoxin 2'-oxidoreductase, EC 1.17.4.1
   CDP + trdrd → H2O + dCDP + trdox  (cytosol)

20. ATP:dCDP phosphotransferase, EC 2.7.4.6
   ATP + dCDP ⇌ ADP + dCTP  (cytosol)
   Genes: NZ_AP017305_1_3959331_3959777

21. nucleoside triphosphate phosphohydrolase, EC 3.6.1.15
   H2O + dCTP → Phosphate + H+ + dCDP  (cytosol)

22. 2'-Deoxyribonucleoside diphosphate:oxidized-thioredoxin 2'-oxidoreductase, EC 1.17.4.1
   H2O + trdox + 2'-Deoxyribonucleoside diphosphate ⇌ trdrd + Ribonucleoside diphosphate  (cytosol)

23. 2'-Deoxyadenosine 5'-diphosphate:oxidized-thioredoxin 2'-oxidoreductase, EC 1.17.4.1
   ADP + trdrd → H2O + dADP + trdox  (cytosol)

24. ATP:dADP phosphotransferase, EC 2.7.4.6
   ATP + dADP ⇌ ADP + dATP  (cytosol)
   Genes: NZ_AP017305_1_3959331_3959777

25. nucleoside triphosphate phosphohydrolase, EC 3.6.1.15
   H2O + dATP → Phosphate + H+ + dADP  (cytosol)

26. 2'-Deoxyguanosine 5'-diphosphate:oxidized-thioredoxin 2'-oxidoreductase, EC 1.17.4.1
   GDP + trdrd → H2O + dGDP + trdox  (cytosol)

27. ATP:dGDP phosphotransferase, EC 2.7.4.6
   ATP + dGDP ⇌ ADP + dGTP  (cytosol)
   Genes: NZ_AP017305_1_3959331_3959777

28. nucleoside triphosphate phosphohydrolase, EC 3.6.1.15
   H2O + dGTP → Phosphate + H+ + dGDP  (cytosol)

29. 2'-Deoxyuridine 5'-diphosphate:oxidized-thioredoxin 2'-oxidoreductase, EC 1.17.4.1
   UDP + trdrd → H2O + dUDP + trdox  (cytosol)

30. ITP phosphohydrolase, EC 3.6.1.15
   H2O + ITP → Phosphate + H+ + IDP  (cytosol)

31. ATP:IDP phosphotransferase, EC 2.7.4.6
   ATP + IDP ⇌ ADP + ITP  (cytosol)
   Genes: NZ_AP017305_1_3959331_3959777

32. ATP:dIDP phosphotransferase, EC 2.7.4.6
   ATP + dIDP ⇌ ADP + dITP  (cytosol)
   Genes: NZ_AP017305_1_3959331_3959777

33. nucleoside-triphosphatase (dITP), EC 3.6.1.15
   H2O + dITP → Phosphate + H+ + dIDP  (cytosol)